De Novo Triacylglycerol Biosynthesis TG(18:1(9Z)/18:3(6Z,9Z,12Z)/22:5(7Z,10Z,13Z,16Z,19Z)) (SMP0066432, PW067442)

Organism: Mus musculus
Category: Metabolic

Description
A triglyceride (TG, triacylglycerol, TAG, or triacylglyceride) is an ester derived from glycerol and three fatty acids. Triglycerides are the main constituents of body fat in humans and other animals, as well as vegetable fat. They are also present in the blood to enable the bidirectional transference of adipose fat and blood glucose from the liver, and are a major component of human skin oils (Wikipedia). De novo biosynthesis of triglycerides is also known as the phosphatidic acid pathway, and it is mainly associated with the liver and adipose tissue. All membrane-localized enzymes are coloured dark green in the image. First, dihydroxyacetone phosphate (or glycerone phosphate) from glycolysis is used by the cytosolic enzyme glycerol-3-phosphate dehydrogenase [NAD(+)] to synthesize sn-glycerol 3-phosphate. Second, the mitochondrial outer membrane enzyme glycerol-3-phosphate acyltransferase esterifies an acyl-group to the sn-1 position of sn-glycerol 3-phosphate to form 1-acyl-sn-glycerol 3-phosphate (lysophosphatidic acid or LPA). The next three steps are localized to the endoplasmic reticulum membrane. The enzyme 1-acyl-sn-glycerol-3-phosphate acyltransferase converts LPA into phosphatidic acid (1,2-diacyl-sn-glycerol 3-phosphate) by esterifying an acyl-group to the sn-2 position of the glycerol backbone. Next, magnesium-dependent phosphatidate phosphatase catalyzes the conversion of phosphatidic acid into diacylglycerol. Last, the enzyme diacylglycerol O-acyltransferase synthesizes triacylglycerol from diacylglycerol and a fatty acyl-CoA.

Reactions and transport
1. NADH + Dihydroxyacetone phosphate + Hydrogen Ion => NAD + Glycerol 3-phosphate; enzyme: Glycerol-3-phosphate dehydrogenase [NAD(+)], cytoplasmic (Gpd1)
2. Oleoyl-CoA + Glycerol 3-phosphate => Coenzyme A + LPA(18:1(9Z)/0:0); enzyme: Glycerol-3-phosphate acyltransferase 1, mitochondrial (Gpam)
3. Transport: LPA(18:1(9Z)/0:0) [Mitochondrial Outer Membrane] => LPA(18:1(9Z)/0:0) [Endoplasmic Reticulum Membrane]
4. LPA(18:1(9Z)/0:0) + gamma-Linolenoyl-CoA => Coenzyme A + PA(18:1(9Z)/18:3(6Z,9Z,12Z)); enzyme: 1-acyl-sn-glycerol-3-phosphate acyltransferase beta (Agpat2)
5. Water + PA(18:1(9Z)/18:3(6Z,9Z,12Z)) => DG(18:1(9Z)/18:3(6Z,9Z,12Z)/0:0) + Phosphate; enzyme: Phosphatidate phosphatase LPIN1 (Lpin1)
6. Clupanodonoyl-CoA + DG(18:1(9Z)/18:3(6Z,9Z,12Z)/0:0) => Coenzyme A + TG(18:1(9Z)/18:3(6Z,9Z,12Z)/22:5(7Z,10Z,13Z,16Z,19Z)); enzyme: Diacylglycerol O-acyltransferase 1 (Dgat1)

Linked pathways
Glycolysis via Dihydroxyacetone phosphate

Proteins
Diacylglycerol O-acyltransferase 1 (Dgat1, Q9Z2A7); Glycerol-3-phosphate acyltransferase 1, mitochondrial (Gpam, Q61586); Phosphatidate phosphatase LPIN1 (Lpin1, Q91ZP3); 1-acyl-sn-glycerol-3-phosphate acyltransferase beta (Agpat2, Q8K3K7); Glycerol-3-phosphate dehydrogenase [NAD(+)], cytoplasmic (Gpd1, P13707)

Metabolites
Clupanodonoyl-CoA; Coenzyme A; DG(18:1(9Z)/18:3(6Z,9Z,12Z)/0:0); Dihydroxyacetone phosphate; Glycerol 3-phosphate; Hydrogen Ion; LPA(18:1(9Z)/0:0); NAD; NADH; Oleoyl-CoA; PA(18:1(9Z)/18:3(6Z,9Z,12Z)); Phosphate; TG(18:1(9Z)/18:3(6Z,9Z,12Z)/22:5(7Z,10Z,13Z,16Z,19Z)); Water; gamma-Linolenoyl-CoA